One subsystem of blankName (saracardoso/Metabolic_Models), a genome-scale metabolic model of Homo sapiens: 4034 reactions and 586 genes (part 18 of 22).

3219. Transport of Prostaglandin E2, Mitochondrial
   prostaglandin E2 [mitochondria] => prostaglandin E2 [cytosol]
   Rhea 50987, 50984 Closed in the default model.

3220. Transport of 5Alpha-Cholest-7-En-3Beta-Ol, Endoplasmatic Reticulum
   lathosterol [cytosol] <=> lathosterol [endoplasmic reticulum]

3221. Transport of Phosphatidylglycerol, Endoplasmatic Reticulum
   PG-CL pool [mitochondria] <=> PG-CL pool [cytosol]

3222. Phosphatidylglycerol Transport, EC 3.1.3.18
   PG-CL pool [extracellular] <=> PG-CL pool [cytosol]
   Evidence: PMID 2164460, 6290284
   MetaNetX MNXR102544

3223. Phosphatidylglycerol Transport by ABCa3
   ATP [cytosol] + H2O [cytosol] + PG-CL pool [cytosol] => ADP [cytosol] + H+ [cytosol] + Pi [cytosol] + PG-CL pool [extracellular]
   Genes: ABCA3 Closed in the default model.

3224. Transport of Phosphorylase-Limit Dextrin
   glycogenin G4G4 [cytosol] <=> glycogenin G4G4 [extracellular]

3225. Transport of 3Alpha, 7Alpha-Dihydroxy-5Beta-Cholestanate, Active Transport
   3alpha,7alpha-dihydroxy-5beta-cholestanate [cytosol] + ATP [cytosol] + H2O [cytosol] => ADP [cytosol] + H+ [cytosol] + Pi [cytosol] + 3alpha,7alpha-dihydroxy-5beta-cholestanate [extracellular]
   Genes: ABCB11 or ABCC3 or ABCC11
   Evidence: PMID 19498215 Closed in the default model.

3226. Transport of 3Alpha, 7Alpha-Dihydroxy-5Beta-Cholestanate, Sodium Symport
   3alpha,7alpha-dihydroxy-5beta-cholestanate [cytosol] + Na+ [cytosol] <=> Na+ [extracellular] + 3alpha,7alpha-dihydroxy-5beta-cholestanate [extracellular]
   Genes: SLC10A1
   Evidence: PMID 19498215

3227. Transport of 3Alpha, 7Alpha, 12Alpha-Trihydroxy-5Beta-Cholestanoate, Active Transport
   3alpha,7alpha,12alpha-trihydroxy-5beta-cholestanate [cytosol] + ATP [cytosol] + H2O [cytosol] => ADP [cytosol] + H+ [cytosol] + Pi [cytosol] + 3alpha,7alpha,12alpha-trihydroxy-5beta-cholestanate [extracellular]
   Genes: ABCB11 or ABCC3 or ABCC11
   Evidence: PMID 19498215 Closed in the default model.

3228. Transport of 3Alpha, 7Alpha, 12Alpha-Trihydroxy-5Beta-Cholestanoate, Sodium Symport
   3alpha,7alpha,12alpha-trihydroxy-5beta-cholestanate [cytosol] + Na+ [cytosol] <=> Na+ [extracellular] + 3alpha,7alpha,12alpha-trihydroxy-5beta-cholestanate [extracellular]
   Genes: SLC10A1
   Evidence: PMID 19498215

3229. Transport of 5Beta-Cholestane-3Alpha, 7Alpha, 26-Triol, Active Transport
   5beta-cholestane-3alpha,7alpha,26-triol [cytosol] + ATP [cytosol] + H2O [cytosol] => ADP [cytosol] + H+ [cytosol] + Pi [cytosol] + 5beta-cholestane-3alpha,7alpha,26-triol [extracellular]
   Genes: ABCB11 or ABCC3 or ABCC11
   Evidence: PMID 19498215 Closed in the default model.

3230. Transport of 5Beta-Cholestane-3Alpha, 7Alpha, 26-Triol, Sodium Symport
   5beta-cholestane-3alpha,7alpha,26-triol [cytosol] + Na+ [cytosol] => Na+ [extracellular] + 5beta-cholestane-3alpha,7alpha,26-triol [extracellular]
   Genes: SLC10A1
   Evidence: PMID 19498215 Closed in the default model.

3231. Transport of 7-Ketolithocholate, Active Transport
   ATP [cytosol] + H2O [cytosol] + 7-Ketolithocholate [cytosol] => ADP [cytosol] + H+ [cytosol] + Pi [cytosol] + 7-Ketolithocholate [extracellular]
   Genes: ABCB11 or ABCC3 or ABCC11
   Evidence: PMID 19498215 Closed in the default model.

3232. Transport of 7-Ketolithocholate, Sodium Symport
   Na+ [cytosol] + 7-Ketolithocholate [cytosol] <=> Na+ [extracellular] + 7-Ketolithocholate [extracellular]
   Genes: SLC10A1
   Evidence: PMID 19498215

3233. Transport of Glycylleucine by the Apical Pept1 Amino Acid Transporters
   H+ [extracellular] + Glycylleucine [extracellular] => H+ [cytosol] + Glycylleucine [cytosol]
   Genes: SLC15A1
   Evidence: PMID 7858848, 14965252, 14977407, 10330047
   MetaNetX MNXR100350 Closed in the default model.

3234. Hydrolysis of Glycylleucine
   H2O + Glycylleucine => glycine + leucine  (cytosol)
   Genes: DPEP1 or CNDP2
   Evidence: PMID 4074331, 964683
   MetaNetX MNXR100349 Closed in the default model.

3235. Transport of Phenylpyruvate via Proton Symport
   H+ [extracellular] + phenylpyruvate [extracellular] <=> H+ [cytosol] + phenylpyruvate [cytosol]
   Genes: SLC16A7 or SLC16A3 or SLC16A1
   Evidence: PMID 4418160

3236. Transport of Phenylpyruvate via Proton Symport, Mitochondrial
   H+ [mitochondria] + phenylpyruvate [mitochondria] <=> H+ [cytosol] + phenylpyruvate [cytosol]
   Genes: MPC1 and MPC2
   Evidence: PMID 22883228, 25748677

3237. Transport 3-Methoxy-4-Hydroxymandelate, Extracellular
   vanillylmandelate [cytosol] => vanillylmandelate [extracellular]
   Evidence: PMID 15317907

3238. Transport of Glyoxylate, Extracellular
   glyoxalate [cytosol] => glyoxalate [extracellular]
   Evidence: PMID 17055076, 23966945
   MetaNetX MNXR100306

3239. 2-Methylbutyrylglycine Transport, Mitochondrial
   2-methylbutyrylglycine [mitochondria] => 2-methylbutyrylglycine [cytosol] Closed in the default model.

3240. 3-Methyl-Crotonyl-Glycine Transport, Mitochondrial
   3-methylcrotonoylglycine [mitochondria] => 3-methylcrotonoylglycine [cytosol] Closed in the default model.

3241. Isovalerylglycine Transport, Mitochondrial
   isovalerylglycine [mitochondria] => isovalerylglycine [cytosol]

3242. Transport of N-Acetyl-Tyrosine into Cytosol
   N-Acetyl-Tyrosine [mitochondria] => N-Acetyl-Tyrosine [cytosol]
   Evidence: PMID 7705801, 2507878, 11005799 Closed in the default model.

3243. Secretion of N-Acetyl-Tyrosine
   N-Acetyl-Tyrosine [cytosol] => N-Acetyl-Tyrosine [extracellular]
   Evidence: PMID 7705801, 2507878, 11005799 Closed in the default model.

3244. Transport of Succinylacetone
   Succinylacetone [cytosol] => Succinylacetone [extracellular]

3245. Transport of Acetyl-Vanilalanine
   N-Acetylvanilalanine [mitochondria] => N-Acetylvanilalanine [cytosol] Closed in the default model.

3246. Secretion of Acetyl-Vanilalanine
   N-Acetylvanilalanine [cytosol] => N-Acetylvanilalanine [extracellular] Closed in the default model.

3247. Secretion of Vanil-Lactate
   Vanil-Lactate [cytosol] => Vanil-Lactate [extracellular] Closed in the default model.

3248. Transport of 2-Hydroxy-3-Methyl-Valerate
   2-Hydroxy-3-Methyl-Valerate [cytosol] => 2-Hydroxy-3-Methyl-Valerate [extracellular] Closed in the default model.

3249. Transport of 2-Hydroxy-Isovalerate
   2-Hydroxy-Isovalerate [cytosol] <=> 2-Hydroxy-Isovalerate [extracellular]

3250. Transport of 2-Methyl-3-Hydroxy-Butyrate, Mitochondrial
   2-Methyl-3-Hydroxy-Butyrate [mitochondria] => 2-Methyl-3-Hydroxy-Butyrate [cytosol] Closed in the default model.

3251. Transport of 2-Methyl-3-Hydroxy-Butyrate, Extracellular
   2-Methyl-3-Hydroxy-Butyrate [cytosol] => 2-Methyl-3-Hydroxy-Butyrate [extracellular] Closed in the default model.

3252. Transport of 2-Methyl-3-Oxo-Valerate, Mitochondrial
   2-Methyl-3-Oxo-Valerate [mitochondria] => 2-Methyl-3-Oxo-Valerate [cytosol]

3253. Transport of 2-Methyl-3-Hydroxy-Valerate
   2-Methyl-3-Hydroxy-Valerate [cytosol] => 2-Methyl-3-Hydroxy-Valerate [extracellular]

3254. Transport of 3-Hydroxy-3-Methyl-Glutarate
   3-Hydroxy-3-Methyl-Glutarate [cytosol] => 3-Hydroxy-3-Methyl-Glutarate [extracellular]

3255. Transport of 3-Methyl-Glutaconate, Mitochondrial
   3-Methyl-Glutaconate [mitochondria] => 3-Methyl-Glutaconate [cytosol] Closed in the default model.

3256. Transport of 3-Methyl-Glutaconate, Extracellular
   3-Methyl-Glutaconate [cytosol] => 3-Methyl-Glutaconate [extracellular] Closed in the default model.

3257. Transport of 3-Methyl-Glutarate
   3-Methyl-Glutarate [cytosol] => 3-Methyl-Glutarate [extracellular] Closed in the default model.

3258. Transport of Propionyl-Glycine, Mitochondrial
   Propionyl-Glycine [mitochondria] => Propionyl-Glycine [cytosol] Closed in the default model.

3259. Transport of Propionyl-Glycine, Extracellular
   Propionyl-Glycine [cytosol] => Propionyl-Glycine [extracellular] Closed in the default model.

3260. Transport of Mevalonate-Lactone
   Mevalonate-Lactone [cytosol] => Mevalonate-Lactone [extracellular]
   Evidence: PMID 11522061 Closed in the default model.

3261. Transport of Tiglylglycine, Mitochondrial
   Tiglyl Glycine [mitochondria] => Tiglyl Glycine [cytosol] Closed in the default model.

3262. Transport of Tiglylglycine, Extracellular
   Tiglyl Glycine [cytosol] => Tiglyl Glycine [extracellular] Closed in the default model.

3263. Transport of 3-Hydroxy-Glutarate, Mitochondrial
   3-Hydroxy-Glutarate [mitochondria] => 3-Hydroxy-Glutarate [cytosol]
   Evidence: PMID 16573641, 18348873, 16111821

3264. Transport of 3-Hydroxy-Glutarate, Extracellular
   3-Hydroxy-Glutarate [cytosol] => 3-Hydroxy-Glutarate [extracellular]
   Evidence: PMID 16573641, 18348873, 16111821

3265. Transport of Glutaconate, Mitochondrial
   Glutaconate [mitochondria] => Glutaconate [cytosol]
   Evidence: PMID 15922108 Closed in the default model.

3266. Transport of Glutaconate, Extracellular
   Glutaconate [cytosol] => Glutaconate [extracellular]
   Evidence: PMID 15922108 Closed in the default model.

3267. Transport of 3-Hydroxy-Isovalerate, Mitochondrial
   3-Hydroxyisovaleric Acid [mitochondria] => 3-Hydroxyisovaleric Acid [cytosol]
   Evidence: PMID 4684367, 7116632 Closed in the default model.

3268. Transport of 3-Hydroxy-Isovalerate, Extracellular
   3-Hydroxyisovaleric Acid [cytosol] => 3-Hydroxyisovaleric Acid [extracellular]
   Evidence: PMID 4684367, 7116632 Closed in the default model.

3269. Transport of 3-Hydroxy-Adipate, Peroxisomal
   3-Hydroxy-Adipate [peroxisome] => 3-Hydroxy-Adipate [cytosol]
   Evidence: PMID 2739576

3270. Transport of 3-Hydroxy-Adipate, Extracellular
   3-Hydroxy-Adipate [cytosol] => 3-Hydroxy-Adipate [extracellular]
   Evidence: PMID 2739576

3271. Transportof 3-Hydroxy-Sebacic Acid, Peroxisomal
   3-Hydroxy-Sebacic Acid [peroxisome] => 3-Hydroxy-Sebacic Acid [cytosol]
   Evidence: PMID 8295400, 14708889, 1444166

3272. Transport of 3-Hydroxy-Sebacic Acid, Extracellular, EC 2.3.1.1
   3-Hydroxy-Sebacic Acid [cytosol] => 3-Hydroxy-Sebacic Acid [extracellular]
   Evidence: PMID 8295400, 14708889, 1444166

3273. Transport of 3-Hydoxy-Suberic Acid, Peroxisomal
   3-Hydoxy-Suberic Acid [peroxisome] => 3-Hydoxy-Suberic Acid [cytosol]
   Evidence: PMID 2001377

3274. Transport of 3-Hydoxy-Suberic Acid, Extracellular
   3-Hydoxy-Suberic Acid [cytosol] => 3-Hydoxy-Suberic Acid [extracellular]
   Evidence: PMID 2001377

3275. Transport of 5-Hydroxy-Hexanoate, Extracellular, EC 2.6.1.2
   5-Hydroxyhexanoic Acid [cytosol] => 5-Hydroxyhexanoic Acid [extracellular]
   Evidence: PMID 8371066 Closed in the default model.

3276. Transport of 7-Hydroxy-Octanoate, Extracellular
   7-Hydroxy-Octanoate [cytosol] => 7-Hydroxy-Octanoate [extracellular]
   Evidence: PMID 8799296, 2094705 Closed in the default model.

3277. Transport of Ethylmalonic Acid
   Ethylmalonic Acid [cytosol] => Ethylmalonic Acid [extracellular]
   Evidence: PMID 500826, 8283379, 22133302, 8725270 Closed in the default model.

3278. Transport of Hexanoyl-Glycine
   Hexanoyl-Glycine [cytosol] => Hexanoyl-Glycine [extracellular]
   Evidence: PMID 500826, 8283379, 22133302, 8725270 Closed in the default model.

3279. Transport of Methyl-Succinate
   Methyl-Succinate [cytosol] => Methyl-Succinate [extracellular]
   Evidence: PMID 8799296, 2094705 Closed in the default model.

3280. Transport of Suberyl-Glycine
   Suberyl-Glycine [cytosol] => Suberyl-Glycine [extracellular]
   Evidence: PMID 2775902, 947635 Closed in the default model.

3281. Transport of 4-Hydroxy-Butyrate, Mitochondrial
   4-Hydroxy-Butyrate [mitochondria] => 4-Hydroxy-Butyrate [cytosol]
   Evidence: PMID 9553943, 3126356

3282. Transport of 4-Hydroxy-Butyrate, Extracellular
   4-Hydroxy-Butyrate [cytosol] => 4-Hydroxy-Butyrate [extracellular]
   Evidence: PMID 9553943, 3126356

3283. 1-Alkyl 2-Acylglycerol 3-Phosphocholine Transport, EC 3.6.3.44, 3.6.3.1
   1-alkyl-2-lysoglycerol-3-phosphocholine [cytosol] + ATP [cytosol] + H2O [cytosol] => 1-alkyl-2-lysoglycerol-3-phosphocholine [extracellular] + ADP [cytosol] + H+ [cytosol] + Pi [cytosol]
   Genes: ABCB4 or ATP8B1 or ATP8B2 or ABCA1 or ATP10A
   Evidence: PMID 9070263, 11355874, 25947375 Closed in the default model.

3284. Transport of 1-Alkyl 2-Acteylglycerol 3-Phosphocholine, EC 3.6.3.44, 3.6.3.1
   2-acetyl-1-alkyl-sn-glycero-3-phosphocholine [cytosol] + ATP [cytosol] + H2O [cytosol] => 2-acetyl-1-alkyl-sn-glycero-3-phosphocholine [extracellular] + ADP [cytosol] + H+ [cytosol] + Pi [cytosol]
   Genes: ABCB4 or ATP8B1 or ATP8B2 or ABCA1 or ATP10A
   Evidence: PMID 9070263, 11355874, 25947375 Closed in the default model.

3285. Transport of Sphingomyeline
   SM pool [cytosol] => SM pool [extracellular]

3286. Extracellular Transport of Digalactosylceramidesulfate, Active Transport, EC 3.6.3.44
   ATP [cytosol] + digalactosylceramidesulfate [cytosol] + H2O [cytosol] => ADP [cytosol] + digalactosylceramidesulfate [extracellular] + H+ [cytosol] + Pi [cytosol]
   Genes: ABCB1 or ABCC1 Closed in the default model.

3287. Extracellular Transport of Sphingomyeline, Active Transport, EC 3.6.3.44
   ATP [cytosol] + H2O [cytosol] + SM pool [cytosol] => ADP [cytosol] + H+ [cytosol] + Pi [cytosol] + SM pool [extracellular]
   Genes: ABCB1 or ABCC1 Closed in the default model.

3288. Transport of 2-Hydroxy-Glutarate, Extracellular
   2-Hydroxy-Glutarate [cytosol] => 2-Hydroxy-Glutarate [extracellular]
   Evidence: PMID 16573641 Closed in the default model.

3289. Transport of Glutarate, Extracellular
   Glutarate [cytosol] => Glutarate [extracellular] Closed in the default model.

3290. Transport of 7Z, 10Z-Hexadecadienoic Acid into Cytosol
   7Z,10Z-Hexadecadienoic Acid [mitochondria] + H+ [inner mitochondria] => H+ [mitochondria] + 7Z,10Z-Hexadecadienoic Acid [cytosol]
   Genes: UCP1
   Evidence: PMID 20388489, 18628202, 11446442, 10428973

3291. Transport of 7Z, 10Z-Hexadecadienoic Acid into Extracellular Space
   ATP [cytosol] + H2O [cytosol] + 7Z,10Z-Hexadecadienoic Acid [cytosol] => ADP [cytosol] + H+ [cytosol] + Pi [cytosol] + 7Z,10Z-Hexadecadienoic Acid [extracellular]
   Evidence: PMID 24653705, 9831619, 5555776, 23104810

3292. Transport of 7, 10, 13-Hexadecatrienoic Acid into Cytosol
   (Z,Z,Z)-7,10,13-Hexadecatrienoic Acid [mitochondria] + H+ [inner mitochondria] => H+ [mitochondria] + (Z,Z,Z)-7,10,13-Hexadecatrienoic Acid [cytosol]
   Genes: UCP1
   Evidence: PMID 20388489, 18628202, 11446442, 10428973

3293. Transport of 7, 10, 13-Hexadecatrienoic Acid into Extracellular Space
   ATP [cytosol] + H2O [cytosol] + (Z,Z,Z)-7,10,13-Hexadecatrienoic Acid [cytosol] => ADP [cytosol] + H+ [cytosol] + Pi [cytosol] + (Z,Z,Z)-7,10,13-Hexadecatrienoic Acid [extracellular]
   Evidence: PMID 24653705, 9831619, 5555776, 23104810

3294. Transport of Trans-Delta-2-Heptadecanoic Acid, Mitochondrial
   Trans-Delta-2-Heptadecanoic Acid [mitochondria] + H+ [inner mitochondria] => H+ [mitochondria] + Trans-Delta-2-Heptadecanoic Acid [cytosol]
   Genes: UCP1
   Evidence: PMID 20388489, 18628202, 11446442, 10428973

3295. Transport of Trans-Delta-2-Heptadecanoic Acid, Extracellular
   ATP [cytosol] + H2O [cytosol] + Trans-Delta-2-Heptadecanoic Acid [cytosol] => ADP [cytosol] + H+ [cytosol] + Pi [cytosol] + Trans-Delta-2-Heptadecanoic Acid [extracellular]
   Evidence: PMID 24653705, 9831619, 5555776, 23104810

3296. Transport of Trans, Cis, Cis-2, 11, 14-Eicosatrienoic Acid
   ATP [cytosol] + H2O [cytosol] + Trans,Cis,Cis-2,11,14-Eicosatrienoic Acid [cytosol] => ADP [cytosol] + H+ [cytosol] + Pi [cytosol] + Trans,Cis,Cis-2,11,14-Eicosatrienoic Acid [extracellular] Closed in the default model.

3297. Transport of 5, 8, 11, 14, 17-Eicosapentenoic Acid, Mitochondrial
   5,8,11,14,17-Eicosapentenoic Acid [mitochondria] + H+ [inner mitochondria] => H+ [mitochondria] + 5,8,11,14,17-Eicosapentenoic Acid [cytosol]
   Genes: UCP1
   Evidence: PMID 20388489, 18628202, 11446442, 10428973

3298. Transport of 5, 8, 11, 14, 17-Eicosapentenoic Acid, Extracellular Space
   ATP [cytosol] + H2O [cytosol] + 5,8,11,14,17-Eicosapentenoic Acid [cytosol] => ADP [cytosol] + H+ [cytosol] + Pi [cytosol] + 5,8,11,14,17-Eicosapentenoic Acid [extracellular]
   Evidence: PMID 24653705, 9831619, 5555776, 23104810

3299. Transport of Androst-4-Ene-3, 17-Dione, Extracellular
   4-androstene-3,17-dione [cytosol] + ATP [cytosol] + H2O [cytosol] => ADP [cytosol] + H+ [cytosol] + Pi [cytosol] + 4-androstene-3,17-dione [extracellular]
   Genes: ABCB1
   Evidence: PMID 15290871

3300. Transport of 5Alpha-Androstane-3Alpha, 17Beta-Diol, Extracellular
   5alpha-androstane-3alpha,17beta-diol [cytosol] + ATP [cytosol] + H2O [cytosol] => ADP [cytosol] + H+ [cytosol] + Pi [cytosol] + 5alpha-androstane-3alpha,17beta-diol [extracellular]
   Genes: ABCB1
   Evidence: PMID 15290871

3301. Transport of 2-Hydroxyestradiol-17Beta, Extracellular
   2-hydroxyestradiol-17beta [cytosol] + ATP [cytosol] + H2O [cytosol] => ADP [cytosol] + H+ [cytosol] + Pi [cytosol] + 2-hydroxyestradiol-17beta [extracellular]
   Genes: ABCB1
   Evidence: PMID 15290871 Closed in the default model.

3302. Transport of 2-Methoxyestrone, Extracellular
   2-methoxyestrone [cytosol] + ATP [cytosol] + H2O [cytosol] => ADP [cytosol] + H+ [cytosol] + Pi [cytosol] + 2-methoxyestrone [extracellular]
   Genes: ABCB1
   Evidence: PMID 15290871 Closed in the default model.

3303. Transport of 2-Methoxyestradiol-17Beta, Extracellular
   2-methoxyestradiol-17beta [cytosol] + ATP [cytosol] + H2O [cytosol] => ADP [cytosol] + H+ [cytosol] + Pi [cytosol] + 2-methoxyestradiol-17beta [extracellular]
   Genes: ABCB1
   Evidence: PMID 15290871

3304. Transport of 21-Hydroxyallopregnanolone, Extracellular
   21-hydroxyallopregnanolone [cytosol] + ATP [cytosol] + H2O [cytosol] => ADP [cytosol] + H+ [cytosol] + Pi [cytosol] + 21-hydroxyallopregnanolone [extracellular]
   Genes: ABCB1
   Evidence: PMID 15290871

3305. Transport of 11-Deoxycortisol, Extracellular
   11-deoxycortisol [cytosol] + ATP [cytosol] + H2O [cytosol] => ADP [cytosol] + H+ [cytosol] + Pi [cytosol] + 11-deoxycortisol [extracellular]
   Genes: ABCB1
   Evidence: PMID 15290871

3306. Transport of 11-Deoxycorticosterone, Extracellular
   11-deoxycorticosterone [cytosol] + ATP [cytosol] + H2O [cytosol] => ADP [cytosol] + H+ [cytosol] + Pi [cytosol] + 11-deoxycorticosterone [extracellular]
   Genes: ABCB1
   Evidence: PMID 15290871

3307. Transport of Pregnenolone, Extracellular
   ATP [cytosol] + H2O [cytosol] + pregnenolone [cytosol] => ADP [cytosol] + H+ [cytosol] + Pi [cytosol] + pregnenolone [extracellular]
   Genes: ABCB1
   Evidence: PMID 15290871

3308. Transport of Allopregnanolone, Extracellular
   allopregnanolone [cytosol] + ATP [cytosol] + H2O [cytosol] => ADP [cytosol] + H+ [cytosol] + Pi [cytosol] + allopregnanolone [extracellular]
   Genes: ABCB1
   Evidence: PMID 15290871

3309. Transport of 17Alpha-Hydroxyprogesterone, Extracellular
   17alpha-hydroxyprogesterone [cytosol] + ATP [cytosol] + H2O [cytosol] => ADP [cytosol] + H+ [cytosol] + Pi [cytosol] + 17alpha-hydroxyprogesterone [extracellular]
   Genes: ABCB1
   Evidence: PMID 15290871

3310. Transport of 17Alpha-Hydroxypregnenolone, Extracellular
   17alpha-hydroxypregnenolone [cytosol] + ATP [cytosol] + H2O [cytosol] => ADP [cytosol] + H+ [cytosol] + Pi [cytosol] + 17alpha-hydroxypregnenolone [extracellular]
   Genes: ABCB1
   Evidence: PMID 15290871

3311. Transport of 5Alpha-Pregnane-3, 20-Dione, Extracellular
   5alpha-pregnane-3,20-dione [cytosol] + ATP [cytosol] + H2O [cytosol] => ADP [cytosol] + H+ [cytosol] + Pi [cytosol] + 5alpha-pregnane-3,20-dione [extracellular]
   Genes: ABCB1
   Evidence: PMID 15290871

3312. Transport of Pregnenolone Sulfate, Extracellular
   ATP [cytosol] + H2O [cytosol] + pregnenolone sulfate [cytosol] => ADP [cytosol] + H+ [cytosol] + Pi [cytosol] + pregnenolone sulfate [extracellular]
   Genes: ABCB1
   Evidence: PMID 15290871

3313. Transport of 17Alpha-Hydroxypregnenolone Sulfate, Extracellular
   17alpha-hydroxypregnenolone sulfate [cytosol] + ATP [cytosol] + H2O [cytosol] => ADP [cytosol] + H+ [cytosol] + Pi [cytosol] + 17alpha-hydroxypregnenolone sulfate [extracellular]
   Genes: ABCB1
   Evidence: PMID 15290871

3314. Transport (ATP-Dependent) into Extracellular Space, EC 3.6.3.44
   4-hydroxy-2-nonenal [cytosol] + ATP [cytosol] + H2O [cytosol] => ADP [cytosol] + H+ [cytosol] + Pi [cytosol] + 4-hydroxy-2-nonenal [extracellular]
   Genes: ABCC1
   Evidence: PMID 17121932

3315. Transport by Glut-5 Transporter into Extracellular Space
   D-glucarate [extracellular] <=> D-glucarate [cytosol]
   Genes: SLC2A5
   Evidence: PMID 23084044
   Rhea 28477, 28474

3316. 2-Hydroxyphenylacetate Proton Symport, Cytosol, EC 3.6.3.44
   2-hydroxyphenylacetate [cytosol] + H+ [cytosol] <=> H+ [extracellular] + 2-hydroxyphenylacetate [extracellular]
   Genes: SLC16A1
   Evidence: PMID 15686408

3317. N (8)-Acetylspermidinium Transport, Cytosol
   N8-acetylspermidine [cytosol] <=> N8-acetylspermidine [extracellular]
   Genes: SLC22A1
   Evidence: PMID 23851697

3318. Facilitated Diffusion Through Uniport Oct1 into Extracellular Space, EC 3.6.3.44
   N-methylhistamine [cytosol] => N-methylhistamine [extracellular]
   Genes: SLC22A3
   Evidence: PMID 12883891, 16648665 Closed in the default model.

3319. Facilitated Diffusion Through Uniport Oct2 into Extracellular Space
   N-methylsalsolinol [cytosol] => N-methylsalsolinol [extracellular]
   Genes: SLC22A2
   Evidence: PMID 17460754 Closed in the default model.

3320. Facilitated Diffusion Through Uniport Oct2 into Extracellular Space, EC 3.6.3.44
   salsolinol [cytosol] <=> salsolinol [extracellular]
   Genes: SLC22A2
   Evidence: PMID 17460754

3321. Transport by Monocarboxylate Transporter-2 into Extracellular Space
   H+ [extracellular] + 2-oxobutyrate [extracellular] <=> 2-oxobutyrate [cytosol] + H+ [cytosol]
   Genes: SLC16A7
   Evidence: PMID 9786900, 17502341

3322. MAR05348
   2-oxobutyrate [cytosol] + H+ [cytosol] => 2-oxobutyrate [mitochondria] + H+ [mitochondria]
   Genes: SLC16A8 or SLC16A6 or SLC16A7 or SLC16A3 or SLC16A1 or SLC16A4 or SLC16A5
   Evidence: PMID 12107270, 12739169, 12829793, 17245649, 18375207, 8476015, 8557697, 9786900
   MetaNetX MNXR94813

3323. MAR05349
   2-oxobutyrate [mitochondria] + H+ [inner mitochondria] => 2-oxobutyrate [cytosol] + H+ [mitochondria]
   Genes: SLC16A8 or SLC16A6 or SLC16A7 or SLC16A3 or SLC16A1 or SLC16A4 or SLC16A5
   Evidence: PMID 17603022, 6240978, 7876265
   MetaNetX MNXR105472 Closed in the default model.

3324. Transport by ABCg2 into Extracellular Space, EC 3.6.3.44
   ATP [cytosol] + H2O [cytosol] + protoporphyrin [cytosol] => ADP [cytosol] + H+ [cytosol] + Pi [cytosol] + protoporphyrin [extracellular]
   Genes: ABCG2
   Evidence: PMID 20705604

3325. Tyraminium Proton Symport, Cytosol, EC 3.6.3.44
   H+ [cytosol] + tyramine [cytosol] <=> H+ [extracellular] + tyramine [extracellular]
   Genes: SLC29A4
   Evidence: PMID 16099839

3326. Tryptaminium Transport, Cytosol
   H+ [cytosol] + tryptamine [cytosol] => H+ [extracellular] + tryptamine [extracellular]
   Genes: SLC29A4
   Evidence: PMID 16099839, 22396231 Closed in the default model.

3327. Transport by Pmat Transporter into Extracellular Space, EC 3.6.3.44
   H+ [cytosol] + N-methylsalsolinol [cytosol] => H+ [extracellular] + N-methylsalsolinol [extracellular]
   Genes: SLC29A4
   Evidence: PMID 26376205 Closed in the default model.

3328. Transport in via Sodium Symport into Extracellular Space
   Na+ [extracellular] + selenomethionine [extracellular] => Na+ [cytosol] + selenomethionine [cytosol]
   Genes: (CLTRN and SLC6A19) or (ACE2 and SLC6A19) or SLC38A1 or SLC38A2 or SLC22A5 or SLC6A14
   Evidence: PMID 2723818 Closed in the default model.

3329. Assumed Passive Diffusion into Extracellular Space
   selenomethionine [extracellular] <=> selenomethionine [cytosol]

3330. Transport (ATP-Dependent) into Extracellular Space
   5(S)-HEPE [cytosol] + ATP [cytosol] + H2O [cytosol] => ADP [cytosol] + H+ [cytosol] + Pi [cytosol] + 5(S)-HEPE [extracellular]
   Genes: ABCC1 or ABCC4
   Evidence: PMID 18353444, 23945567

3331. Transport (ATP-Dependent) into Extracellular Space, EC 3.6.3.44
   5,15-DiHETE [cytosol] + ATP [cytosol] + H2O [cytosol] => ADP [cytosol] + H+ [cytosol] + Pi [cytosol] + 5,15-DiHETE [extracellular]
   Genes: ABCC1 or ABCC4
   Evidence: PMID 18353444, 23945567

3332. Transport (ATP-Dependent) into Extracellular Space
   15-deoxy-prostaglandin J2 [cytosol] + ATP [cytosol] + H2O [cytosol] => ADP [cytosol] + H+ [cytosol] + Pi [cytosol] + 15-deoxy-prostaglandin J2 [extracellular]
   Genes: ABCC1 or ABCC4
   Evidence: PMID 12835412, 18353444 Closed in the default model.

3333. Transport (ATP-Dependent) into Extracellular Space, EC 3.6.3.44
   11-dehydro-thromboxane B2 [cytosol] + ATP [cytosol] + H2O [cytosol] => ADP [cytosol] + H+ [cytosol] + Pi [cytosol] + 11-dehydro-thromboxane B2 [extracellular]
   Genes: ABCC1 or ABCC4
   Evidence: PMID 12835412, 18353444

3334. Transport by Ent1/Ent2 into Extracellular Space
   quinonoid dihydrobiopterin [extracellular] <=> quinonoid dihydrobiopterin [cytosol]
   Genes: SLC29A1 or SLC29A2
   Evidence: PMID 20956085

3335. Export Mediated by ATP Binding Cassette (ABC) Transporters, EC 3.6.3.44
   ATP [cytosol] + H2O [cytosol] + sphingosine-1-phosphate [cytosol] => ADP [cytosol] + H+ [cytosol] + Pi [cytosol] + sphingosine-1-phosphate [extracellular]
   Genes: ABCC1 or ABCA1

3336. Tyraminium Transport, Cytosol, EC 3.6.3.44
   tyramine [cytosol] => tyramine [extracellular]
   Genes: SLC22A2 or SLC22A3 or SLC22A1
   Evidence: PMID 16722235 Closed in the default model.

3337. Facilitated Diffusion Through Uniport Octs Transporters into Extracellular Space
   1,3-diaminopropane [cytosol] <=> 1,3-diaminopropane [extracellular]
   Genes: SLC22A2 or SLC22A3 or SLC22A1
   Evidence: PMID 23458604, 21128598

3338. (3, 4-Dihydroxyphenyl)Acetate (Dopac) Transport, Cytosol
   3,4-dihydroxyphenylacetate [cytosol] <=> 3,4-dihydroxyphenylacetate [extracellular]
   Genes: SLC22A8 or SLC22A6
   Evidence: PMID 14737013

3339. 3, 4-Dihydroxymandelate Transport, Cytosol
   3,4-dihydroxymandelate [cytosol] <=> 3,4-dihydroxymandelate [extracellular]
   Genes: SLC22A8 or SLC22A6
   Evidence: PMID 14737013

3340. 5-Methoxytryptophol Transport, Cytosol
   5-methoxytryptophol [cytosol] <=> 5-methoxytryptophol [extracellular]
   Genes: SLC22A8 or SLC22A6
   Evidence: PMID 14737013

3341. Transport of Isobutyrylglycine into Cytosol
   isobutyrylglycine [mitochondria] => isobutyrylglycine [cytosol]
   Evidence: PMID 20836999 Closed in the default model.

3342. Transport of Isobutyrylglycine into Extracellular Space, EC 3.1.2.2
   isobutyrylglycine [cytosol] => isobutyrylglycine [extracellular]
   Evidence: PMID 20836999 Closed in the default model.

3343. Transport of N-Acetyl-L-Cysteine into Cytosol
   N-acetyl-L-cysteine [mitochondria] <=> N-acetyl-L-cysteine [cytosol]

3344. Transport of N-Acetyl-L-Cysteine into Extracellular Space
   N-acetyl-L-cysteine [cytosol] <=> N-acetyl-L-cysteine [extracellular]

3345. Transport of Trans-4-Coumarate, Mitochondrial
   4-coumarate [mitochondria] => 4-coumarate [cytosol] Closed in the default model.

3346. Transport of 4-Hydroxybenzoate, Extracellular Space
   4-hydroxybenzoate [cytosol] => 4-hydroxybenzoate [extracellular]

3347. Transport of Succinic Semialdehyde, Mitochondrial
   succinate semialdehyde [mitochondria] => succinate semialdehyde [cytosol] Closed in the default model.

3348. Transport of Succinic Semialdehyde, Extracellular Space, EC 3.1.2.2
   succinate semialdehyde [cytosol] => succinate semialdehyde [extracellular] Closed in the default model.

3349. Transport of 15(R)-HEPE, Endoplasmatic Reticulum, Active Transport
   15(R)-HEPE [endoplasmic reticulum] + ATP [endoplasmic reticulum] + H2O [endoplasmic reticulum] => 15(R)-HEPE [cytosol] + ADP [endoplasmic reticulum] + H+ [endoplasmic reticulum] + Pi [endoplasmic reticulum]
   Evidence: PMID 24653705, 9831619, 5555776, 23104810 Closed in the default model.

3350. Transport of 15(R)-HEPE, Extracellular Space, Active Transport, EC 3.1.2.2
   15(R)-HEPE [cytosol] + ATP [cytosol] + H2O [cytosol] => ADP [cytosol] + H+ [cytosol] + Pi [cytosol] + 15(R)-HEPE [extracellular]
   Evidence: PMID 24653705, 9831619, 5555776, 23104810

3351. Transport of Succinic Semialdehyde, Mitochondrial
   ecgonine-methyl ester [endoplasmic reticulum] <=> ecgonine-methyl ester [cytosol]

3352. Transport of Succinic Semialdehyde, Extracellular Space
   ecgonine-methyl ester [cytosol] <=> ecgonine-methyl ester [extracellular]

3353. Transport of 12 Hydroxy Arachidonic Acid, Endoplasmatic Reticulum, Active Transport
   12-hydroxy-arachidonate [endoplasmic reticulum] + ATP [endoplasmic reticulum] + H2O [endoplasmic reticulum] => ADP [endoplasmic reticulum] + H+ [endoplasmic reticulum] + Pi [endoplasmic reticulum] + 12-hydroxy-arachidonate [cytosol]
   Evidence: PMID 9831619, 5555776, 23104810

3354. Transport of 12 Hydroxy Arachidonic Acid, Extracellular Space, Active Transport
   ATP [cytosol] + H2O [cytosol] + 12-hydroxy-arachidonate [cytosol] => ADP [cytosol] + H+ [cytosol] + Pi [cytosol] + 12-hydroxy-arachidonate [extracellular]
   Evidence: PMID 9831619, 5555776, 23104810

3355. Transport of 18 Hydroxy Arachidonic Acid, Endoplasmatic Reticulum, Active Transport
   18-hydroxy-arachidonate [endoplasmic reticulum] + ATP [endoplasmic reticulum] + H2O [endoplasmic reticulum] => ADP [endoplasmic reticulum] + H+ [endoplasmic reticulum] + Pi [endoplasmic reticulum] + 18-hydroxy-arachidonate [cytosol]
   Evidence: PMID 9831619, 5555776, 23104810

3356. Transport of 18 Hydroxy Arachidonic Acid, Extracellular Space, Active Transport
   ATP [cytosol] + H2O [cytosol] + 18-hydroxy-arachidonate [cytosol] => ADP [cytosol] + H+ [cytosol] + Pi [cytosol] + 18-hydroxy-arachidonate [extracellular]
   Evidence: PMID 9831619, 5555776, 23104810

3357. Transport of Squalene, Endoplasmatic Reticulum, within Chylomicron
   squalene [endoplasmic reticulum] => squalene [cytosol]
   Evidence: PMID 10998465
   MetaNetX MNXR104530 Closed in the default model.

3358. Transport of Squalene, Extracellular Space, within Chylomicron
   squalene [cytosol] => squalene [extracellular]
   Evidence: PMID 10998465

3359. Transport of 5-Guanidino-2-Oxopentanoic Acid, Peroxisomal
   5-guanidino-2-oxopentanoate [peroxisome] <=> 5-guanidino-2-oxopentanoate [cytosol]

3360. Transport of 5-Guanidino-2-Oxopentanoic Acid, Extracellular
   5-guanidino-2-oxopentanoate [cytosol] <=> 5-guanidino-2-oxopentanoate [extracellular]

3361. Transport of 3Beta-Hydroxyandrost-5-En-17-One
   ATP [cytosol] + dehydroepiandrosterone [cytosol] + H2O [cytosol] => ADP [cytosol] + H+ [cytosol] + Pi [cytosol] + dehydroepiandrosterone [extracellular]
   Evidence: PMID 15448171

3362. Transport of 16Alpha-Hydroxydehydroepiandrosterone, Endoplasmatic Reticulum
   16alpha-hydroxydehydroepiandrosterone [endoplasmic reticulum] + ATP [cytosol] + H2O [cytosol] => ADP [cytosol] + H+ [cytosol] + Pi [cytosol] + 16alpha-hydroxydehydroepiandrosterone [cytosol]
   Evidence: PMID 15290871 Closed in the default model.

3363. Transport of 16Alpha-Hydroxydehydroepiandrosterone, Extracellular
   ATP [cytosol] + H2O [cytosol] + 16alpha-hydroxydehydroepiandrosterone [cytosol] => ADP [cytosol] + H+ [cytosol] + Pi [cytosol] + 16alpha-hydroxydehydroepiandrosterone [extracellular]
   Genes: ABCB1
   Evidence: PMID 15290871 Closed in the default model.

3364. Transport of 5Alpha-Androstane-3, 17-Dione, Endoplasmatic Reticulum
   5alpha-androstane-3,17-dione [endoplasmic reticulum] + ATP [cytosol] + H2O [cytosol] => 5alpha-androstane-3,17-dione [cytosol] + ADP [cytosol] + H+ [cytosol] + Pi [cytosol]
   Evidence: PMID 15290871

3365. Transport of 5Alpha-Androstane-3, 17-Dione, Extracellular
   5alpha-androstane-3,17-dione [cytosol] + ATP [cytosol] + H2O [cytosol] => ADP [cytosol] + H+ [cytosol] + Pi [cytosol] + 5alpha-androstane-3,17-dione [extracellular]
   Genes: ABCB1
   Evidence: PMID 15290871

3366. Transport of Estrone, Extracellular
   ATP [cytosol] + estrone [cytosol] + H2O [cytosol] => ADP [cytosol] + H+ [cytosol] + Pi [cytosol] + estrone [extracellular]
   Evidence: PMID 15290871, 11105986

3367. Transport of 2-Hydroxyestrone, Extracellular
   2-hydroxyestrone [cytosol] + ATP [cytosol] + H2O [cytosol] => ADP [cytosol] + H+ [cytosol] + Pi [cytosol] + 2-hydroxyestrone [extracellular]
   Evidence: PMID 15290871, 11105986

3368. Transport of Cholesterol-Ester-Palm, Endoplasmatic Reticulum, within Lipoproteins
   cholesterol-ester-palm [endoplasmic reticulum] => cholesterol-ester-palm [cytosol]
   Evidence: PMID 10998465 Closed in the default model.

3369. Transport of Cholesterol-Ester-Palm, Extracellular Space, within Lipoproteins
   cholesterol-ester-palm [cytosol] => cholesterol-ester-palm [extracellular]
   Evidence: PMID 10998465 Closed in the default model.

3370. Transport of (24S)-24-Hydroxycholesterol, Endoplasmatic Reticulum, within Lipoproteins
   24-hydroxycholesterol [endoplasmic reticulum] => 24-hydroxycholesterol [cytosol]
   Evidence: PMID 10998465 Closed in the default model.

3371. Transport of (24S)-24-Hydroxycholesterol, Extracellular Space, within Lipoproteins
   24-hydroxycholesterol [cytosol] => 24-hydroxycholesterol [extracellular]
   Evidence: PMID 10998465

3372. Transport of 25-Hydroxycholesterol, Endoplasmatic Reticulum, within Lipoproteins
   25-hydroxycholesterol [endoplasmic reticulum] => 25-hydroxycholesterol [cytosol]
   Evidence: PMID 10998465

3373. Transport of 25-Hydroxycholesterol, Extracellular Space, within Lipoproteins
   25-hydroxycholesterol [cytosol] => 25-hydroxycholesterol [extracellular]
   Evidence: PMID 10998465

3374. Transport of Desmosterol, Endoplasmatic Reticulum, within Lipoproteins
   desmosterol [endoplasmic reticulum] => desmosterol [cytosol]
   Evidence: PMID 10998465 Closed in the default model.

3375. Transport of Desmosterol, Extracellular Space, within Lipoproteins
   desmosterol [cytosol] => desmosterol [extracellular]
   Evidence: PMID 10998465

3376. Transport of 3-Iodo-L-Tyrosine
   3-iodo-L-tyrosine [cytosol] + Na+ [extracellular] <=> Na+ [cytosol] + 3-iodo-L-tyrosine [extracellular]

3377. Transport of 3, 5-Diiodo-L-Tyrosine
   3,5-diiodo-L-tyrosine [cytosol] + Na+ [extracellular] <=> Na+ [cytosol] + 3,5-diiodo-L-tyrosine [extracellular]

3378. Transport of 13-Cis-Retinoate
   13-cis-retinoate [cytosol] <=> 13-cis-retinoate [extracellular]

3379. Transport of 9-Cis-Retinoate
   9-cis-retinoate [cytosol] <=> 9-cis-retinoate [extracellular]

3380. 2, 5-Dihydroxybenzoate Diffusion, Cytosol
   2,5-dihydroxybenzoate [cytosol] <=> 2,5-dihydroxybenzoate [extracellular]

3381. Formyl-N-Acetyl-5-Methoxykynurenamine Diffusion, Cytosol
   formyl-N-acetyl-5-methoxykynurenamine [cytosol] <=> formyl-N-acetyl-5-methoxykynurenamine [extracellular]

3382. Peroxynitrite Diffusion, Cytosol
   peroxynitrite [cytosol] <=> peroxynitrite [extracellular]
   Evidence: PMID 19267456

3383. Transport of HomocysteineThiolactone
   homocysteine-thiolactone [cytosol] <=> homocysteine-thiolactone [extracellular]
   Evidence: PMID 22406444

3384. Transport (ATP-Dependent) into Extracellular Space
   ATP [cytosol] + gamma-glutamyl-cysteine [cytosol] + H2O [cytosol] => ADP [cytosol] + H+ [cytosol] + Pi [cytosol] + gamma-glutamyl-cysteine [extracellular]
   Evidence: PMID 12897433

3385. Melatonin Diffusion, Cytosol
   melatonin [cytosol] => melatonin [extracellular]
   Evidence: PMID 15649735

3386. 6-Hydroxymelatonin Diffusion, Cytosol
   6-hydroxymelatonin [cytosol] => 6-hydroxymelatonin [extracellular]

3387. Assumed Passive Diffusion into Extracellular Space
   picolinic acid [cytosol] <=> picolinic acid [extracellular]

3388. Assumed Passive Diffusion into Extracellular Space
   uroporphyrin I [cytosol] <=> uroporphyrin I [extracellular]

3389. Assumed Passive Diffusion into Extracellular Space
   porphobilinogen [cytosol] <=> porphobilinogen [extracellular]

3390. Assumed Passive Diffusion into Extracellular Space
   propane-1,2-diol [cytosol] <=> propane-1,2-diol [extracellular]

3391. Assumed Passive Diffusion into Extracellular Space
   S-adenosylmethioninamine [cytosol] <=> S-adenosylmethioninamine [extracellular]
   Evidence: PMID 12031851

3392. Assumed Passive Diffusion into Extracellular Space
   L-xylulose [cytosol] <=> L-xylulose [extracellular]

3393. Assumed Passive Diffusion into Extracellular Space
   D-xylulose [cytosol] <=> D-xylulose [extracellular]

3394. Assumed Passive Diffusion into Extracellular Space
   D-gluconic acid [cytosol] <=> D-gluconic acid [extracellular]

3395. Assumed Passive Diffusion into Extracellular Space
   malonic-dialdehyde [cytosol] <=> malonic-dialdehyde [extracellular]
   Evidence: PMID 7132582

3396. Assumed Passive Diffusion into Extracellular Space
   imidazole-4-acetate [extracellular] <=> imidazole-4-acetate [cytosol]

3397. Passive Diffusion into Extracellular Space
   sphinganine [extracellular] <=> sphinganine [cytosol]
   Evidence: PMID 16009329, 25133174

3398. MAR08737
   sphinganine [cytosol] => sphinganine [endoplasmic reticulum]
   MetaNetX MNXR104483 Closed in the default model.

3399. Assumed Passive Diffusion into Extracellular Space
   2-arachidonoylglycerol [cytosol] <=> 2-arachidonoylglycerol [extracellular]
   Evidence: PMID 16808043, 25817877

Subsystem: Transport reactions